Pathway: Xylene degradation - Psychrobacter sp. P2G3
KEGG pathway pspg00622
Organism: Psychrobacter sp. P2G3 (Prokaryotes > Bacteria > other Gammaproteobacteria > Psychrobacter)
Genes are placed on KEGG's reference pathway by orthology. The organism may not use every step.
Class: Metabolism > Xenobiotics biodegradation and metabolism

[Benzoate degradation, benzoate => catechol / methylbenzoate => methylcatechol (module M00551, complete in this genome)]
Step 1: Benzoate => (1R,6S)-1,6-Dihydroxycyclohexa-2,4-diene-1-carboxylate. Benzoate + NADH + H+ + Oxygen <=> (1R,6S)-1,6-Dihydroxycyclohexa-2,4-diene-1-carboxylate + NAD+ (R05621, EC 1.14.12.10). Catalysed by benzoate/toluate 1,2-dioxygenase subunit alpha: AK823_05000; benzoate/toluate 1,2-dioxygenase subunit beta: AK823_04995; benzoate/toluate 1,2-dioxygenase reductase component: AK823_04990.
Step 2: (1R,6S)-1,6-Dihydroxycyclohexa-2,4-diene-1-carboxylate => Catechol. (1R,6S)-1,6-Dihydroxycyclohexa-2,4-diene-1-carboxylate + NAD+ <=> Catechol + NADH + CO2 + H+ (R00813, EC 1.3.1.25). Catalysed by dihydroxycyclohexadiene carboxylate dehydrogenase: AK823_04985.
Step 3: New starting compound: Toluate => cis-1,2-Dihydroxy-4-methylcyclohexa-3,5-diene-1-carboxylate. Toluate + Oxygen + NADH + H+ <=> cis-1,2-Dihydroxy-4-methylcyclohexa-3,5-diene-1-carboxylate + NAD+ (R05290, EC 1.14.12.-). Catalysed by benzoate/toluate 1,2-dioxygenase subunit alpha: AK823_05000; benzoate/toluate 1,2-dioxygenase subunit beta: AK823_04995; benzoate/toluate 1,2-dioxygenase reductase component: AK823_04990.
Step 4: cis-1,2-Dihydroxy-4-methylcyclohexa-3,5-diene-1-carboxylate => 4-Methylcatechol. cis-1,2-Dihydroxy-4-methylcyclohexa-3,5-diene-1-carboxylate + NAD+ <=> 4-Methylcatechol + CO2 + NADH + H+ (R05292, EC 1.3.1.67). Catalysed by dihydroxycyclohexadiene carboxylate dehydrogenase: AK823_04985.
Step 5: New starting compound: o-Toluate => 1,2-Dihydroxy-6-methylcyclohexa-3,5-dienecarboxylate. o-Toluate + Oxygen + NADH + H+ <=> 1,2-Dihydroxy-6-methylcyclohexa-3,5-dienecarboxylate + NAD+ (R05428, EC 1.14.12.-). Catalysed by benzoate/toluate 1,2-dioxygenase subunit alpha: AK823_05000; benzoate/toluate 1,2-dioxygenase subunit beta: AK823_04995; benzoate/toluate 1,2-dioxygenase reductase component: AK823_04990.
Step 6: 1,2-Dihydroxy-6-methylcyclohexa-3,5-dienecarboxylate => 2,3-Dihydroxytoluene. 1,2-Dihydroxy-6-methylcyclohexa-3,5-dienecarboxylate + NAD+ <=> 2,3-Dihydroxytoluene + NADH + CO2 + H+ (R05314, EC 1.3.1.68). Catalysed by dihydroxycyclohexadiene carboxylate dehydrogenase: AK823_04985.
Step 7: New starting compound: m-Methylbenzoate => 1,6-Dihydroxy-5-methylcyclohexa-2,4-dienecarboxylate. m-Methylbenzoate + NADH + Oxygen + H+ <=> 1,6-Dihydroxy-5-methylcyclohexa-2,4-dienecarboxylate + NAD+ (R05665, EC 1.14.12.-). Catalysed by benzoate/toluate 1,2-dioxygenase subunit alpha: AK823_05000; benzoate/toluate 1,2-dioxygenase subunit beta: AK823_04995; benzoate/toluate 1,2-dioxygenase reductase component: AK823_04990.
Step 8: 1,6-Dihydroxy-5-methylcyclohexa-2,4-dienecarboxylate => 2,3-Dihydroxytoluene. 1,6-Dihydroxy-5-methylcyclohexa-2,4-dienecarboxylate + NAD+ <=> 2,3-Dihydroxytoluene + CO2 + NADH + H+ (R05309, EC 1.3.1.-). Catalysed by dihydroxycyclohexadiene carboxylate dehydrogenase: AK823_04985.

[Further reactions]
- 4-Methylbenzyl alcohol => p-Tolualdehyde. 4-Methylbenzyl alcohol + NAD+ <=> p-Tolualdehyde + NADH + H+ (R05282, EC 1.1.1.90). Catalysed by aryl-alcohol dehydrogenase: AK823_10230.
- 2-Methylbenzyl alcohol => 2-Methylbenzaldehyde. 2-Methylbenzyl alcohol + NAD+ <=> 2-Methylbenzaldehyde + NADH + H+ (R05348, EC 1.1.1.90). Catalysed by aryl-alcohol dehydrogenase: AK823_10230.
- 3-Methylbenzyl alcohol => 3-Methylbenzaldehyde. 3-Methylbenzyl alcohol + NAD+ <=> 3-Methylbenzaldehyde + NADH + H+ (R05347, EC 1.1.1.90). Catalysed by aryl-alcohol dehydrogenase: AK823_10230.
- Toluate => cis-1,2-Dihydroxy-4-methylcyclohexa-3,5-diene-1-carboxylate. Toluate + Oxygen + NADPH + H+ <=> cis-1,2-Dihydroxy-4-methylcyclohexa-3,5-diene-1-carboxylate + NADP+ (R05291, EC 1.14.12.-). Catalysed by benzoate/toluate 1,2-dioxygenase subunit alpha: AK823_05000; benzoate/toluate 1,2-dioxygenase subunit beta: AK823_04995; benzoate/toluate 1,2-dioxygenase reductase component: AK823_04990.
- cis-1,2-Dihydroxy-4-methylcyclohexa-3,5-diene-1-carboxylate => 4-Methylcatechol. cis-1,2-Dihydroxy-4-methylcyclohexa-3,5-diene-1-carboxylate + NADP+ <=> 4-Methylcatechol + CO2 + NADPH + H+ (R05293, EC 1.3.1.67). Catalysed by dihydroxycyclohexadiene carboxylate dehydrogenase: AK823_04985.

[Modules complete in this genome]
- Benzoate degradation, benzoate => catechol / methylbenzoate => methylcatechol (M00551)
